One subsystem of Subdoligranulum_variabile (ChildrenGutMicrobialGEMs), a genome-scale metabolic model of Subdoligranulum variabile: 5 reactions.

1. Glycerone-phosphate phospho-lyase, EC 4.2.3.3
   Glycerone-phosphate -> H+ + Phosphate + 2-Oxopropanal  (cytosol)

2. Acetyl-CoA:formate C-acetyltransferase, EC 2.3.1.-
   CoA + 2-Oxobutyrate <-> Formate + Propionyl-CoA  (cytosol)

3. acetyl-CoA:phosphate acetyltransferase, EC 2.3.1.-
   H+ + Phosphate + Propionyl-CoA <-> CoA + Propionyl phosphate  (cytosol)

4. ATP:acetate phosphotransferase, EC 2.7.2.1
   H+ + ATP + Propionate <-> ADP + Propionyl phosphate  (cytosol)

5. Propane-1,2-diol:NAD+ oxidoreductase, EC 1.1.1.77
   NAD + 1,2-Propanediol <-> H+ + NADH + L-Lactaldehyde  (cytosol)

Subsystem: Propanoate metabolism